One subsystem of Path2Models BMID000000140424, a genome-scale metabolic model of Synechococcus sp. (strain JA-2-3B'a(2-13)): 1 reaction and 1 gene.
The model assigns no subsystems; reactions are grouped by the KEGG pathway of their KEGG reaction, so a group may be only a fragment of its pathway. Arrows are two-way because the pipeline did not curate directions.

reaction | equation | compartment | EC | gene rule | PMID
acetaldehyde:NAD+ oxidoreductase (CoA-acetylating) | H(+) + NADH(2-) + acetyl-CoA(4-) <-> CoA + acetaldehyde + NAD(+) | intracellular | 1.2.1.10 | CYB_0241 | -

Subsystem: Xylene degradation